output_orthofinder_from_ec042 (PaulineGHG/aucomana): peptidoglycan recycling I
Organism: an organism or community that the file does not name
12 reactions and 15 genes.

reaction | equation | compartment | EC | gene rule | PMID
RXN0-5225: probable N-acetylmuramoyl-L-alanine amidase | GlcNAc-1,6-anhMurNAc-L-Ala-γ-D-Glu-DAP-D-Ala + H2O → N-acetyl-β-D-glucosamine-1,6-anhydro-N-acetyl-β-D-muramate + L-alanyl-γ-D-glutamyl-meso-2,6-diaminopimeloyl-D-alanine | cytosol | - | (EcHS_A2572) or (EcHS_A2963) or (EcHS_A0114) or (EcHS_A4411) | -
RXN0-5226: Beta-hexosaminidase | N-acetyl-β-D-glucosamine-1,6-anhydro-N-acetyl-β-D-muramate + H2O → N-acetyl-β-D-glucosamine + 1,6-anhydro-N-acetyl-β-muramate | cytosol | - | EcHS_A1230 | -
RXN0-4621: anhydro-N-acetylmuramic acid kinase | 1,6-anhydro-N-acetyl-β-muramate + ATP + H2O → H+ + N-acetyl-D-muramate 6-phosphate + ADP | cytosol | - | EcHS_A1716 | -
RXN0-4641: N-acetylmuramic acid 6-phosphate etherase | N-acetyl-D-muramate 6-phosphate + H2O ⇌ N-acetyl-D-glucosamine 6-phosphate + (R)-lactate | cytosol | - | EcHS_A2564 | -
NAG6PDEACET-RXN: N-acetylglucosamine-6-phosphate deacetylase | N-acetyl-D-glucosamine 6-phosphate + H2O → D-glucosamine 6-phosphate + acetate | cytosol | - | (EcHS_A3327) or (EcHS_A0721) | -
5.4.2.10-RXN: phosphoglucosamine mutase | D-glucosamine 6-phosphate ⇌ α-D-glucosamine 1-phosphate | cytosol | - | EcHS_A3368 | -
2.3.1.157-RXN: bifunctional protein GlmU [includes: UDP-N-acetylglucosamine pyrophosphorylase; glucosamine-1-phosphate N-acetyltransferase] | acetyl-CoA + α-D-glucosamine 1-phosphate → N-acetyl-α-D-glucosamine 1-phosphate + CoA + H+ | cytosol | - | EcHS_A3945 | -
NAG1P-URIDYLTRANS-RXN: bifunctional protein GlmU [includes: UDP-N-acetylglucosamine pyrophosphorylase; glucosamine-1-phosphate N-acetyltransferase] | UTP + H+ + N-acetyl-α-D-glucosamine 1-phosphate → UDP-N-acetyl-α-D-glucosamine + diphosphate | cytosol | - | EcHS_A3945 | -
UDPNACETYLGLUCOSAMENOLPYRTRANS-RXN: UDP-N-acetylglucosamine L-carboxyvinyltransferase | UDP-N-acetyl-α-D-glucosamine + phosphoenolpyruvate → UDP-N-acetyl-α-D-glucosamine-enolpyruvate + phosphate | cytosol | - | EcHS_A3382 | -
UDPNACETYLMURAMATEDEHYDROG-RXN: UDP-N-acetylenolpyruvoylglucosamine reductase | H+ + NADPH + UDP-N-acetyl-α-D-glucosamine-enolpyruvate → NADP+ + UDP-N-acetyl-α-D-muramate | cytosol | - | EcHS_A4206 | -
RXN0-2361: murein peptide ligase | UDP-N-acetyl-α-D-muramate + L-alanyl-γ-D-glutamyl-meso-diaminopimelate + ATP → H+ + UDP-N-acetyl-α-D-muramoyl-L-alanyl-γ-D-glutamyl-meso-2,6-diaminopimelate + ADP + phosphate | cytosol | - | EcHS_A4486 | -
RXN0-5227: muramoyltetrapeptide carboxypeptidase | L-alanyl-γ-D-glutamyl-meso-2,6-diaminopimeloyl-D-alanine + H2O → L-alanyl-γ-D-glutamyl-meso-diaminopimelate + D-alanine | cytosol | - | EcHS_A1296 | -